A KEGG organism pathway
Organism: Paraglaciecola psychrophila (Prokaryotes > Bacteria > other Gammaproteobacteria > Paraglaciecola) (part 6 of 8)
Derived from the reference map by orthology, which does not show that the pathway is active here.

[Further reactions]
* CoA <=> Acyl-carrier protein. CoA + Apo-[acyl-carrier protein] <=> Adenosine 3',5'-bisphosphate + Acyl-carrier protein (R01625, EC 2.7.8.7). Catalysed by holo-[acyl-carrier protein] synthase: acpS (C427_0861).
* Acyl-carrier protein <=> Pantetheine 4'-phosphate. Acyl-carrier protein + H2O <=> Pantetheine 4'-phosphate + Apo-[acyl-carrier protein] (R01623, EC 3.1.4.14). Catalysed by acyl carrier protein phosphodiesterase: C427_0150.
* Pantetheine 4'-phosphate <=> Dephospho-CoA. Dephospho-CoA + H2O <=> Pantetheine 4'-phosphate + AMP (R03036, EC 3.6.1.9). Catalysed by nucleoside triphosphate diphosphatase: C427_0863.
* Acetoacetyl-CoA <=> Acetoacetate. Succinyl-CoA + Acetoacetate <=> Succinate + Acetoacetyl-CoA (R00410, EC 2.8.3.5). Catalysed by 3-oxoacid CoA-transferase subunit A: C427_3286; 3-oxoacid CoA-transferase subunit B: C427_3287.
* Acetoacetyl-CoA <=> (S)-3-Hydroxybutanoyl-CoA. (S)-3-Hydroxybutanoyl-CoA + NADP+ <=> Acetoacetyl-CoA + NADPH + H+ (R01976, EC 1.1.1.157). Catalysed by 3-hydroxybutyryl-CoA dehydrogenase: C427_3534.
* (S)-3-Hydroxybutanoyl-CoA <=> (R)-3-Hydroxybutanoyl-CoA (R03276, EC 5.1.2.3). Catalysed by 3-hydroxyacyl-CoA dehydrogenase / enoyl-CoA hydratase / 3-hydroxybutyryl-CoA epimerase: fadJ; 3-hydroxyacyl-CoA dehydrogenase / enoyl-CoA hydratase / 3-hydroxybutyryl-CoA epimerase / enoyl-CoA isomerase: fadB.
* Poly-beta-hydroxybutyrate <=> (R)-3-((R)-3-Hydroxybutanoyloxy)butanoate. Poly-beta-hydroxybutyrate + H2O <=> Poly[(R)-3-hydroxybutanoate]x + (R)-3-((R)-3-Hydroxybutanoyloxy)butanoate (R05118, EC 3.1.1.75). Catalysed by poly(3-hydroxybutyrate) depolymerase: C427_5461.
* Crotonoyl-CoA <=> Butanoyl-CoA. Butanoyl-CoA + NAD+ <=> Crotonoyl-CoA + NADH + H+ (R01171, EC 1.3.1.44). Catalysed by enoyl-[acyl-carrier protein] reductase / trans-2-enoyl-CoA reductase (NAD+): C427_0467.
* Propanoyl-CoA <=> Propanoyl phosphate. Propanoyl-CoA + Orthophosphate <=> Propanoyl phosphate + CoA (R00921, EC 2.3.1.8). Catalysed by phosphate acetyltransferase: C427_2021.
* Propanoyl-CoA <=> 2-Methylacetoacetyl-CoA. Propanoyl-CoA + Acetyl-CoA <=> CoA + 2-Methylacetoacetyl-CoA (R00927, EC 2.3.1.16). Catalysed by acetyl-CoA acyltransferase: C427_1828, fadI, C427_5359.
* Propanoyl-CoA <=> Enzyme N6-(S-propyldihydrolipoyl)lysine. Propanoyl-CoA + Enzyme N6-(dihydrolipoyl)lysine <=> CoA + Enzyme N6-(S-propyldihydrolipoyl)lysine (R10998, EC 2.3.1.168). Catalysed by 2-oxoisovalerate dehydrogenase E2 component (dihydrolipoyl transacylase): C427_2945.
* 2-Chloro-3-oxoadipate <=> 2,5-Dichloro-4-oxohex-2-enedioate. 2,5-Dichloro-4-oxohex-2-enedioate + 2 NADH + 2 H+ <=> 2-Chloro-3-oxoadipate + Hydrochloric acid + 2 NAD+ (R06848, EC 1.3.1.32). Catalysed by maleylacetate reductase: C427_5376.
* 2,5-Dichloro-4-oxohex-2-enedioate <=> 2,5-Dichloro-carboxymethylenebut-2-en-4-olide. 2,5-Dichloro-carboxymethylenebut-2-en-4-olide + H2O <=> 2,5-Dichloro-4-oxohex-2-enedioate (R06835, EC 3.1.1.45). Catalysed by carboxymethylenebutenolidase: C427_3529.
* L-Glutamate <=> L-Glutamine. L-Glutamine + H2O <=> L-Glutamate + Ammonia (R00256, EC 3.5.1.2, 6.3.5.5). Catalysed by glutaminase: C427_0050; carbamoyl-phosphate synthase large subunit: carB; carbamoyl-phosphate synthase small subunit: C427_3153.
* 2-Oxoglutarate <=> L-Glutamate. 2 L-Glutamate + NADP+ <=> L-Glutamine + 2-Oxoglutarate + NADPH + H+ (R00114, EC 1.4.1.13). Catalysed by glutamate synthase (NADPH) large chain: C427_5104; glutamate synthase (NADPH) small chain: gltD.
* L-Glutamate <=> (S)-1-Pyrroline-5-carboxylate. (S)-1-Pyrroline-5-carboxylate + NAD+ + 2 H2O <=> L-Glutamate + NADH + H+ (R00707, EC 1.2.1.88). Catalysed by RHH-type transcriptional regulator, proline utilization regulon repressor / proline dehydrogenase / delta 1-pyrroline-5-carboxylate dehydrogenase: C427_2282, C427_3163.
* 2-Oxoglutarate <=> L-Glutamate. L-Glutamate + NAD+ + H2O <=> 2-Oxoglutarate + Ammonia + NADH + H+ (R00243, EC 1.4.1.2). Catalysed by glutamate dehydrogenase: C427_2924.
* (4R)-4-Hydroxy-2-oxoglutarate <=> L-erythro-4-Hydroxyglutamate. L-erythro-4-Hydroxyglutamate + 2-Oxoglutarate <=> (4R)-4-Hydroxy-2-oxoglutarate + L-Glutamate (R05052, EC 2.6.1.1). Catalysed by aspartate aminotransferase: C427_2452.
* L-erythro-4-Hydroxyglutamate <=> L-1-Pyrroline-3-hydroxy-5-carboxylate. L-1-Pyrroline-3-hydroxy-5-carboxylate + NAD+ + 2 H2O <=> L-erythro-4-Hydroxyglutamate + NADH + H+ (R04444, EC 1.2.1.88). Catalysed by RHH-type transcriptional regulator, proline utilization regulon repressor / proline dehydrogenase / delta 1-pyrroline-5-carboxylate dehydrogenase: C427_2282, C427_3163.
* L-erythro-4-Hydroxyglutamate <=> L-1-Pyrroline-3-hydroxy-5-carboxylate. L-1-Pyrroline-3-hydroxy-5-carboxylate + NADP+ + 2 H2O <=> L-erythro-4-Hydroxyglutamate + NADPH + H+ (R04445, EC 1.2.1.88). Catalysed by RHH-type transcriptional regulator, proline utilization regulon repressor / proline dehydrogenase / delta 1-pyrroline-5-carboxylate dehydrogenase: C427_2282, C427_3163.
* L-erythro-4-Hydroxyglutamate <=> L-4-Hydroxyglutamate semialdehyde. L-erythro-4-Hydroxyglutamate + NADH + H+ <=> L-4-Hydroxyglutamate semialdehyde + NAD+ + H2O (R05051, EC 1.2.1.88). Catalysed by RHH-type transcriptional regulator, proline utilization regulon repressor / proline dehydrogenase / delta 1-pyrroline-5-carboxylate dehydrogenase: C427_2282, C427_3163.
* (4R)-4-Hydroxy-2-oxoglutarate <=> L-erythro-4-Hydroxyglutamate. D-Aspartate + (4R)-4-Hydroxy-2-oxoglutarate <=> Oxaloacetate + L-erythro-4-Hydroxyglutamate (R05053, EC 2.6.1.21). Catalysed by D-alanine transaminase: C427_2460.
* L-Serine + Glyoxylate <=> Glycine + Hydroxypyruvate. L-Serine + Pyruvate <=> Hydroxypyruvate + L-Alanine (R00585, EC 2.6.1.51). Catalysed by alanine-glyoxylate transaminase / serine-glyoxylate transaminase / serine-pyruvate transaminase: C427_1303, C427_2940.
* Hydroxypyruvate <=> 2-Hydroxy-3-oxopropanoate (R01394, EC 5.3.1.22). Catalysed by hydroxypyruvate isomerase: C427_3054.
* Glycine <=> L-2-Amino-3-oxobutanoic acid. Acetyl-CoA + Glycine <=> CoA + L-2-Amino-3-oxobutanoic acid (R00371, EC 2.3.1.29). Catalysed by glycine C-acetyltransferase: C427_0096.
* L-Threonine <=> L-2-Amino-3-oxobutanoic acid. L-Threonine + NAD+ <=> L-2-Amino-3-oxobutanoic acid + NADH + H+ (R01465, EC 1.1.1.103). Catalysed by threonine 3-dehydrogenase: tdh (C427_0098).
* Acetate <=> Acetyl adenylate. ATP + Acetate <=> Diphosphate + Acetyl adenylate (R00316, EC 6.2.1.1). Catalysed by acetyl-CoA synthetase: C427_0349, C427_3424.
* Acetyl adenylate <=> Acetyl-CoA. Acetyl adenylate + CoA <=> AMP + Acetyl-CoA (R00236, EC 6.2.1.1). Catalysed by acetyl-CoA synthetase: C427_0349, C427_3424.
* Pyruvate <=> Acetyl-CoA. Pyruvate + CoA + NAD+ <=> Acetyl-CoA + CO2 + NADH + H+ (R00209, EC 1.2.1.104). Catalysed by pyruvate dehydrogenase E1 component: aceE (C427_1452); dihydrolipoyl dehydrogenase: C427_1450; pyruvate dehydrogenase E2 component (dihydrolipoyllysine-residue acetyltransferase): C427_1451.
* Pyruvate <=> (R)-Lactate. (R)-Lactate + NAD+ <=> Pyruvate + NADH + H+ (R00704, EC 1.1.1.28). Catalysed by D-lactate dehydrogenase (quinone): dld (C427_4335).
* Pyruvate <=> L-Cysteine. L-Cysteine + H2O <=> Hydrogen sulfide + Pyruvate + Ammonia (R00782, EC 4.4.1.13). Catalysed by cysteine-S-conjugate beta-lyase: C427_4835.
* L-Cystine <=> Thiocysteine. L-Cystine + H2O <=> Pyruvate + Ammonia + Thiocysteine (R02408, EC 4.4.1.13). Catalysed by cysteine-S-conjugate beta-lyase: C427_4835.
* L-Cysteate <=> 3-Sulfopyruvate. L-Cysteate + 2-Oxoglutarate <=> 3-Sulfopyruvate + L-Glutamate (R02433, EC 2.6.1.1). Catalysed by aspartate aminotransferase: C427_2452.
* L-Cysteate <=> Pyruvate. L-Cysteate + H2O <=> Pyruvate + HSO3- + Ammonia (R07634, EC 4.4.1.25). Catalysed by L-cysteate sulfo-lyase: C427_0873, C427_3081.
* Pyruvate <=> D-Alanine. D-Alanine + 2-Oxoglutarate <=> Pyruvate + D-Glutamate (R01148, EC 2.6.1.21). Catalysed by D-alanine transaminase: C427_2460.
* D-Alanine <=> D-Alanyl-D-alanine. ATP + 2 D-Alanine <=> ADP + Orthophosphate + D-Alanyl-D-alanine (R01150, EC 6.3.2.4). Catalysed by D-alanine-D-alanine ligase: C427_0921.
* Pyruvate <=> D-Alanine. D-Amino acid + Pyruvate <=> 2-Oxo acid + D-Alanine (R01344, EC 2.6.1.21). Catalysed by D-alanine transaminase: C427_2460.
* Pyruvate <=> Mercaptopyruvate. Mercaptopyruvate + Thioredoxin <=> Hydrogen sulfide + Pyruvate + Thioredoxin disulfide (R03105, EC 2.8.1.2). Catalysed by thiosulfate/3-mercaptopyruvate sulfurtransferase: C427_3019.
* L-Cysteine <=> D-Cysteine (R00903, EC 5.1.1.10). Catalysed by amino-acid racemase: C427_2502.
* 3-Sulfinylpyruvate <=> 3-Sulfino-L-alanine. 3-Sulfino-L-alanine + 2-Oxoglutarate <=> 3-Sulfinylpyruvate + L-Glutamate (R02619, EC 2.6.1.1). Catalysed by aspartate aminotransferase: C427_2452.
* L-Cysteine + [Enzyme]-cysteine <=> [Enzyme]-S-sulfanylcysteine. [Enzyme]-cysteine + L-Cysteine <=> [Enzyme]-S-sulfanylcysteine + L-Alanine (R07460, EC 2.8.1.7). Catalysed by cysteine desulfurase: C427_0419, C427_4116.
* 3-Sulfino-L-alanine <=> Hypotaurine. 3-Sulfino-L-alanine <=> Hypotaurine + CO2 (R02466, EC 4.1.1.15). Catalysed by glutamate decarboxylase: C427_0542.
* Taurine <=> L-Cysteate. L-Cysteate <=> Taurine + CO2 (R01682, EC 4.1.1.15). Catalysed by glutamate decarboxylase: C427_0542.
* Pyruvate <=> (R)-Lactate. (R)-Lactate + Quinone <=> Pyruvate + Hydroquinone (R11591, EC 1.1.5.12). Catalysed by D-lactate dehydrogenase (quinone): dld.
* Mercaptopyruvate <=> L-Cysteine. L-Cysteine + 2-Oxoglutarate <=> Mercaptopyruvate + Glutamate (R00896, EC 2.6.1.1). Catalysed by aspartate aminotransferase: C427_2452.
* Methylglyoxal <=> Hydroxyacetone. Methylglyoxal + NADPH + H+ <=> Hydroxyacetone + NADP+ (R02528, EC 1.1.1.-). Catalysed by NADP-dependent alcohol dehydrogenase: C427_0671, C427_1169.
* Phosphoenolpyruvate <=> Pyruvate. Nucleoside triphosphate + Pyruvate <=> NDP + Phosphoenolpyruvate (R02320, EC 2.7.1.40). Catalysed by pyruvate kinase: C427_4557.
* Oxaloacetate <=> L-Aspartate. L-Aspartate + H2O + Oxygen <=> Oxaloacetate + Ammonia + Hydrogen peroxide (R00357, EC 1.4.3.16). Catalysed by L-aspartate oxidase: C427_3825.
* Oxaloacetate <=> Pyruvate. Oxaloacetate + 2 Sodium cation <=> Pyruvate + CO2 + 2 Sodium cation (R12212, EC 7.2.4.2). Catalysed by oxaloacetate decarboxylase (Na+ extruding) subunit alpha: C427_3630; oxaloacetate decarboxylase (Na+ extruding) subunit gamma: C427_3631; carboxybiotin decarboxylase: C427_3629.
* 2-Oxoglutarate <=> Succinyl-CoA. 2-Oxoglutarate + CoA + NAD+ <=> Succinyl-CoA + CO2 + NADH + H+ (R08549, EC 1.2.1.105). Catalysed by 2-oxoglutarate dehydrogenase E1 component: sucA; dihydrolipoyl dehydrogenase: C427_1450; 2-oxoglutarate dehydrogenase E2 component (dihydrolipoamide succinyltransferase): C427_2228.
* D-Glutamate <=> D-Glutamine. D-Glutamine + H2O <=> D-Glutamate + Ammonia (R01579, EC 3.5.1.2). Catalysed by glutaminase: C427_0050.
* L-Glutamine <=> D-Glutamine (R00579, EC 5.1.1.10). Catalysed by amino-acid racemase: C427_2502.
* 5'-Methylthioadenosine <=> 5'-S-Methyl-5'-thioinosine. 5'-Methylthioadenosine + H2O <=> 5'-S-Methyl-5'-thioinosine + Ammonia (R09660, EC 3.5.4.31). Catalysed by 5-methylthioadenosine/S-adenosylhomocysteine deaminase: C427_1500, ssnA (C427_5399).
* 2-Methylpropanoyl-CoA <=> 2-Methylprop-2-enoyl-CoA. 2-Methylpropanoyl-CoA + Acceptor <=> 2-Methylprop-2-enoyl-CoA + Reduced acceptor (R02661, EC 1.3.8.7). Catalysed by acyl-CoA dehydrogenase: C427_0823, C427_1313, C427_2998, C427_3929.
* 2-Methylprop-2-enoyl-CoA <=> (S)-3-Hydroxyisobutyryl-CoA. 2-Methylprop-2-enoyl-CoA + H2O <=> (S)-3-Hydroxyisobutyryl-CoA (R04224, EC 4.2.1.17). Catalysed by 3-hydroxyacyl-CoA dehydrogenase / enoyl-CoA hydratase / 3-hydroxybutyryl-CoA epimerase: fadJ; 3-hydroxyacyl-CoA dehydrogenase / enoyl-CoA hydratase / 3-hydroxybutyryl-CoA epimerase / enoyl-CoA isomerase: fadB.
* (S)-3-Hydroxyisobutyrate <=> (S)-Methylmalonate semialdehyde. (S)-3-Hydroxyisobutyrate + NAD+ <=> (S)-Methylmalonate semialdehyde + NADH + H+ (R05066, EC 1.1.1.31). Catalysed by 3-hydroxyisobutyrate dehydrogenase: C427_4624.
* (S)-Methylmalonate semialdehyde <=> Propanoyl-CoA. (S)-Methylmalonate semialdehyde + CoA + NAD+ <=> Propanoyl-CoA + CO2 + NADH + H+ (R00935, EC 1.2.1.27). Catalysed by malonate-semialdehyde dehydrogenase (acetylating) / methylmalonate-semialdehyde dehydrogenase: mmsA1, C427_4627.
* 2-Methylpropanoyl-CoA <=> [Dihydrolipoyllysine-residue (2-methylpropanoyl)transferase] S-(2-methylpropanoyl)dihydrolipoyllysine. 2-Methylpropanoyl-CoA + Enzyme N6-(dihydrolipoyl)lysine <=> CoA + [Dihydrolipoyllysine-residue (2-methylpropanoyl)transferase] S-(2-methylpropanoyl)dihydrolipoyllysine (R02662, EC 2.3.1.168). Catalysed by 2-oxoisovalerate dehydrogenase E2 component (dihydrolipoyl transacylase): C427_2945.
* (9Z,12Z,15Z)-Octadecatrienoic acid <=> Phosphatidylcholine. Phosphatidylcholine + H2O <=> 1-Acyl-sn-glycero-3-phosphocholine + (9Z,12Z,15Z)-Octadecatrienoic acid (R07859, EC 3.1.1.4). Catalysed by phospholipase A1/A2: C427_0773; TAG lipase / steryl ester hydrolase / phospholipase A2 / LPA acyltransferase: C427_1786.
* (9Z,12Z,15Z)-Octadecatrienoic acid <=> Phosphatidylcholine. Phosphatidylcholine + H2O <=> 2-Acyl-sn-glycero-3-phosphocholine + (9Z,12Z,15Z)-Octadecatrienoic acid (R07860, EC 3.1.1.32). Catalysed by phospholipase A1/A2: C427_0773.
* Phenylpyruvate <=> 2-Hydroxyphenylacetate. Phenylpyruvate + Oxygen <=> 2-Hydroxyphenylacetate + CO2 (R01372, EC 1.13.11.27). Catalysed by 4-hydroxyphenylpyruvate dioxygenase: C427_3162.
* D-Phenylalanine <=> Phenylpyruvate. D-Phenylalanine + 2-Oxoglutarate <=> Phenylpyruvate + D-Glutamate (R01582, EC 2.6.1.21). Catalysed by D-alanine transaminase: C427_2460.
* 2-Phenylacetamide <=> Phenylacetic acid. 2-Phenylacetamide + H2O <=> Phenylacetic acid + Ammonia (R02540, EC 3.5.1.4). Catalysed by amidase: C427_0751.
* L-Phenylalanine <=> 2-Phenylacetamide. L-Phenylalanine + Oxygen <=> 2-Phenylacetamide + CO2 (R00698, EC 1.11.1.21). Catalysed by catalase-peroxidase: C427_0247, C427_0248, katG (C427_1211).
* L-Phenylalanine <=> L-Tyrosine. Tetrahydrobiopterin + L-Phenylalanine + Oxygen <=> Dihydrobiopterin + L-Tyrosine + H2O (R01795, EC 1.14.16.1). Catalysed by phenylalanine-4-hydroxylase: phhA (C427_3616).
* Mandelonitrile <=> Prunasin. Prunasin + H2O <=> Mandelonitrile + D-Glucose (R02558, EC 3.2.1.21). Catalysed by beta-glucosidase: C427_1114, C427_1115, C427_1401, C427_3394, C427_3396.
* Prunasin <=> Amygdalin. Prunasin + D-Glucose <=> Amygdalin + H2O (R02985, EC 3.2.1.21). Catalysed by beta-glucosidase: C427_1114, C427_1115, C427_1401, C427_3394, C427_3396.
* Quercetin <=> Isoquercitrin. Isoquercitrin + H2O <=> Quercetin + beta-D-Glucose (R13065, EC 3.2.1.21). Catalysed by beta-glucosidase: C427_1114, C427_1115, C427_1401, C427_3394, C427_3396.
* 4-Coumaryl alcohol <=> p-Hydroxyphenyl lignin (R04007, EC 1.11.1.21). Catalysed by catalase-peroxidase: C427_0247, C427_0248, katG.
* Coniferyl alcohol <=> Guaiacyl lignin (R02596, EC 1.11.1.21). Catalysed by catalase-peroxidase: C427_0247, C427_0248, katG.
* Sinapyl alcohol <=> Syringyl lignin (R03919, EC 1.11.1.21). Catalysed by catalase-peroxidase: C427_0247, C427_0248, katG.
* Itaconate <=> Itaconyl-CoA. ATP + Itaconate + CoA <=> ADP + Orthophosphate + Itaconyl-CoA (R02404, EC 6.2.1.5). Catalysed by succinyl-CoA synthetase alpha subunit: sucD; succinyl-CoA synthetase beta subunit: C427_2229.
* Glycerone phosphate <=> Methylglyoxal. Glycerone phosphate <=> Methylglyoxal + Orthophosphate (R01016, EC 4.2.3.3). Catalysed by methylglyoxal synthase: mgsA (C427_4540).
* GTP <=> GMP. GTP + H2O <=> GMP + Diphosphate (R00426, EC 3.6.1.9). Catalysed by nucleoside triphosphate diphosphatase: C427_0863.
* GTP <=> Guanosine 3'-diphosphate 5'-triphosphate. ATP + GTP <=> AMP + Guanosine 3'-diphosphate 5'-triphosphate (R00429, EC 2.7.6.5). Catalysed by GTP pyrophosphokinase: C427_0862; GTP diphosphokinase / guanosine-3',5'-bis(diphosphate) 3'-diphosphatase: C427_0323.
* Guanosine 3'-diphosphate 5'-triphosphate <=> Guanosine 3',5'-bis(diphosphate). Guanosine 3'-diphosphate 5'-triphosphate + H2O <=> Guanosine 3',5'-bis(diphosphate) + Orthophosphate (R03409, EC 3.6.1.11, 3.6.1.40). Catalysed by exopolyphosphatase / guanosine-5'-triphosphate,3'-diphosphate pyrophosphatase: C427_0162, C427_1518.
* Guanosine 3',5'-bis(diphosphate) <=> GDP. Guanosine 3',5'-bis(diphosphate) + H2O <=> GDP + Diphosphate (R00336, EC 3.1.7.2). Catalysed by GTP diphosphokinase / guanosine-3',5'-bis(diphosphate) 3'-diphosphatase: C427_0323.
* GDP <=> GTP. GTP + Pyruvate <=> GDP + Phosphoenolpyruvate (R00430, EC 2.7.1.40). Catalysed by pyruvate kinase: C427_4557.
* GTP <=> 3',5'-Cyclic GMP. GTP <=> 3',5'-Cyclic GMP + Diphosphate (R00434, EC 4.6.1.1). Catalysed by adenylate cyclase: C427_1849, C427_1997.
* 3',5'-Cyclic GMP <=> GMP. 3',5'-Cyclic GMP + H2O <=> GMP (R01234, EC 3.1.4.17). Catalysed by 3',5'-cyclic-nucleotide phosphodiesterase: C427_0337.
* Xanthosine <=> Xanthine. Xanthosine + Orthophosphate <=> Xanthine + alpha-D-Ribose 1-phosphate (R02297, EC 2.4.2.1). Catalysed by purine/pyrimidine-nucleoside phosphorylase: C427_3528.
* dGTP <=> dGMP. dGTP + H2O <=> dGMP + Diphosphate (R01855, EC 3.6.1.-). Catalysed by XTP/dITP diphosphohydrolase: C427_1549.
* dGTP <=> Deoxyguanosine. dGTP + H2O <=> Deoxyguanosine + Triphosphate (R01856, EC 3.1.5.1). Catalysed by dGTPase: C427_2817.
* Deoxyguanosine <=> dGMP. dGMP + H2O <=> Deoxyguanosine + Orthophosphate (R01968, EC 3.1.3.89). Catalysed by 5'-deoxynucleotidase: C427_2818.
* Dihydrofolate <=> Folate. Dihydrofolate + NAD+ <=> Folate + NADH + H+ (R02235, EC 1.5.1.3). Catalysed by dihydrofolate reductase: C427_4961.
* Folate <=> Tetrahydrofolate. Tetrahydrofolate + 2 NAD+ <=> Folate + 2 NADH + 2 H+ (R00937, EC 1.5.1.3). Catalysed by dihydrofolate reductase: C427_4961.
* Tetrahydrofolate <=> 10-Formyltetrahydrofolate. 10-Formyltetrahydrofolate + H2O <=> Formate + Tetrahydrofolate (R00944, EC 3.5.1.10). Catalysed by formyltetrahydrofolate deformylase: C427_0415.
* Folinic acid <=> 5,10-Methenyltetrahydrofolate. ATP + Folinic acid + H+ <=> ADP + Orthophosphate + 5,10-Methenyltetrahydrofolate (R02301, EC 6.3.3.2). Catalysed by 5-formyltetrahydrofolate cyclo-ligase: C427_0937.
* Tetrahydrofolate <=> 10-Formyltetrahydrofolate. L-Methionyl-tRNA + 10-Formyltetrahydrofolate <=> Tetrahydrofolate + N-Formylmethionyl-tRNA (R03940, EC 2.1.2.9). Catalysed by methionyl-tRNA formyltransferase: C427_0019, C427_3041.
* Tetrahydrofolate <=> 5,10-Methenyltetrahydrofolate. 5'-Phosphoribosylglycinamide + 5,10-Methenyltetrahydrofolate + H2O <=> 5'-Phosphoribosyl-N-formylglycinamide + Tetrahydrofolate (R04326, EC 2.1.2.2). Catalysed by phosphoribosylglycinamide formyltransferase 1: C427_2506.
* Folate <=> Tetrahydrofolate. Tetrahydrofolate + 2 NADP+ <=> Folate + 2 NADPH + 2 H+ (R00940, EC 1.5.1.3). Catalysed by dihydrofolate reductase: C427_4961.
* Dihydrofolate <=> Folate. Dihydrofolate + NADP+ <=> Folate + NADPH + H+ (R02236, EC 1.5.1.3). Catalysed by dihydrofolate reductase: C427_4961.
* L-Methionine <=> Methanethiol. O-Acetyl-L-homoserine + Methanethiol <=> L-Methionine + Acetate (R00651, EC 2.5.1.49). Catalysed by O-acetylhomoserine (thiol)-lyase: C427_2457, C427_2713, C427_4826.
* Thiosulfate <=> Sulfite. Thiosulfate + Cyanide ion <=> Sulfite + Thiocyanate (R01931, EC 2.8.1.1). Catalysed by thiosulfate/3-mercaptopyruvate sulfurtransferase: C427_3019; thiosulfate sulfurtransferase: C427_0099; thiosulfate sulfurtransferase: C427_2899, C427_5118.
* P1,P4-Bis(5'-adenosyl)tetraphosphate <=> ADP. P1,P4-Bis(5'-adenosyl)tetraphosphate + H2O <=> 2 ADP (R00125, EC 3.6.1.41). Catalysed by bis(5'-nucleosyl)-tetraphosphatase (symmetrical): apaH (C427_0977).
* AMP <=> Adenine. AMP + H2O <=> Adenine + D-Ribose 5-phosphate (R00182, EC 3.2.2.4). Catalysed by pyrimidine/purine-5'-nucleotide nucleosidase: C427_1661.
* Adenosine <=> Adenine. Adenosine + Orthophosphate <=> Adenine + alpha-D-Ribose 1-phosphate (R01561, EC 2.4.2.1). Catalysed by purine-nucleoside/S-methyl-5'-thioadenosine phosphorylase / adenosine deaminase: C427_3839; purine/pyrimidine-nucleoside phosphorylase: C427_3528.
* AMP <=> Adenine. AMP + Diphosphate <=> Adenine + 5-Phospho-alpha-D-ribose 1-diphosphate (R00190, EC 2.4.2.7). Catalysed by adenine phosphoribosyltransferase: C427_1807.
* ATP <=> AMP. ATP + H2O <=> AMP + Diphosphate (R00087, EC 3.6.1.9). Catalysed by nucleoside triphosphate diphosphatase: C427_0863.
* ATP <=> 3',5'-Cyclic AMP. ATP <=> 3',5'-Cyclic AMP + Diphosphate (R00089, EC 4.6.1.1). Catalysed by adenylate cyclase: C427_1849, C427_1997.
* 3',5'-Cyclic AMP <=> AMP. 3',5'-Cyclic AMP + H2O <=> AMP (R00191, EC 3.1.4.17, 3.1.4.53). Catalysed by 3',5'-cyclic-nucleotide phosphodiesterase: C427_0337; 3',5'-cyclic-AMP phosphodiesterase: C427_0486.
* dATP <=> dADP. dATP + Pyruvate <=> dADP + Phosphoenolpyruvate (R01138, EC 2.7.1.40). Catalysed by pyruvate kinase: C427_4557.
* dADP <=> dAMP. ATP + dAMP <=> ADP + dADP (R01547, EC 2.7.4.3). Catalysed by adenylate kinase: adk.
* dAMP <=> Deoxyadenosine. dAMP + H2O <=> Deoxyadenosine + Orthophosphate (R02088, EC 3.1.3.89). Catalysed by 5'-deoxynucleotidase: C427_2818.
* Deoxyadenosine <=> Deoxyinosine. Deoxyadenosine + H2O <=> Deoxyinosine + Ammonia (R02556, EC 3.5.4.4). Catalysed by adenosine deaminase: C427_0262, add.
* Methanethiol <=> Dimethyl sulfide. S-Adenosyl-L-methionine + Methanethiol <=> S-Adenosyl-L-homocysteine + Dimethyl sulfide (R11546, EC 2.1.1.334). Catalysed by methanethiol S-methyltransferase: C427_2071.
* L-Methionine <=> Methanethiol. L-Methionine + H2O <=> Methanethiol + Ammonia + 2-Oxobutanoate (R00654, EC 4.4.1.11). Catalysed by methionine-gamma-lyase: C427_1477.
* L-Methionine <=> L-Methionine S-oxide. L-Methionine + Thioredoxin disulfide + H2O <=> L-Methionine S-oxide + Thioredoxin (R02025, EC 1.8.4.14). Catalysed by L-methionine (R)-S-oxide reductase: C427_2932.
* Cob(I)yrinate a,c diamide <=> Adenosyl cobyrinate a,c diamide. Cob(I)yrinate a,c diamide + ATP <=> Adenosyl cobyrinate a,c diamide + Triphosphate (R05220, EC 2.5.1.17). Catalysed by cob(I)alamin adenosyltransferase: C427_1086.
* 1-(5'-Phosphoribosyl)-5-amino-4-imidazolecarboxamide <=> 5-Amino-4-imidazolecarboxyamide. 1-(5'-Phosphoribosyl)-5-amino-4-imidazolecarboxamide + Diphosphate <=> 5-Amino-4-imidazolecarboxyamide + 5-Phospho-alpha-D-ribose 1-diphosphate (R04378, EC 2.4.2.7). Catalysed by adenine phosphoribosyltransferase: C427_1807.
* Hypoxanthine <=> Adenine. Adenine + H2O <=> Hypoxanthine + Ammonia (R01244, EC 3.5.4.2). Catalysed by adenine deaminase: C427_3025, C427_5031.
* Dimethylallyl diphosphate <=> tRNA containing 6-isopentenyladenosine. Dimethylallyl diphosphate + tRNA adenine <=> Diphosphate + tRNA containing 6-isopentenyladenosine (R01122, EC 2.5.1.75). Catalysed by tRNA dimethylallyltransferase: C427_0392.
* 3-Methyl-2-oxobutanoic acid <=> L-Valine. L-Valine + Pyruvate <=> 3-Methyl-2-oxobutanoic acid + L-Alanine (R01215, EC 2.6.1.66). Catalysed by alanine-synthesizing transaminase: C427_2819.
* 3-Methyl-2-oxobutanoic acid <=> L-Valine. L-Valine + H2O + NAD+ <=> 3-Methyl-2-oxobutanoic acid + Ammonia + NADH + H+ (R01434, EC 1.4.1.9). Catalysed by leucine dehydrogenase: C427_3613.
* 3-Methyl-2-oxobutanoic acid <=> [Dihydrolipoyllysine-residue (2-methylpropanoyl)transferase] S-(2-methylpropanoyl)dihydrolipoyllysine. 3-Methyl-2-oxobutanoic acid + Enzyme N6-(lipoyl)lysine <=> [Dihydrolipoyllysine-residue (2-methylpropanoyl)transferase] S-(2-methylpropanoyl)dihydrolipoyllysine + CO2 (R01701, EC 1.2.4.4). Catalysed by 2-oxoisovalerate dehydrogenase E1 component subunit alpha: C427_2947; 2-oxoisovalerate dehydrogenase E1 component subunit beta: bkdA2; 2-oxoisovalerate dehydrogenase E1 component: C427_1074.
* 2-Oxobutanoate <=> 2-(alpha-Hydroxypropyl)thiamine diphosphate. 2-Oxobutanoate + Thiamin diphosphate <=> 2-(alpha-Hydroxypropyl)thiamine diphosphate + CO2 (R10996, EC 1.2.4.4). Catalysed by 2-oxoisovalerate dehydrogenase E1 component subunit alpha: C427_2947; 2-oxoisovalerate dehydrogenase E1 component subunit beta: bkdA2; 2-oxoisovalerate dehydrogenase E1 component: C427_1074.
* 2-(alpha-Hydroxypropyl)thiamine diphosphate <=> Enzyme N6-(S-propyldihydrolipoyl)lysine. 2-(alpha-Hydroxypropyl)thiamine diphosphate + Enzyme N6-(lipoyl)lysine <=> Enzyme N6-(S-propyldihydrolipoyl)lysine + Thiamin diphosphate (R10997, EC 1.2.4.4). Catalysed by 2-oxoisovalerate dehydrogenase E1 component subunit alpha: C427_2947; 2-oxoisovalerate dehydrogenase E1 component subunit beta: bkdA2; 2-oxoisovalerate dehydrogenase E1 component: C427_1074.
* (S)-3-Methyl-2-oxopentanoic acid <=> L-Isoleucine. L-Isoleucine + NAD+ + H2O <=> (S)-3-Methyl-2-oxopentanoic acid + Ammonia + NADH + H+ (R02196, EC 1.4.1.9). Catalysed by leucine dehydrogenase: C427_3613.
* (S)-3-Methyl-2-oxopentanoic acid <=> [Dihydrolipoyllysine-residue (2-methylpropanoyl)transferase] S-(2-methylbutanoyl)dihydrolipoyllysine. (S)-3-Methyl-2-oxopentanoic acid + Enzyme N6-(lipoyl)lysine <=> [Dihydrolipoyllysine-residue (2-methylpropanoyl)transferase] S-(2-methylbutanoyl)dihydrolipoyllysine + CO2 (R04225, EC 1.2.4.4). Catalysed by 2-oxoisovalerate dehydrogenase E1 component subunit alpha: C427_2947; 2-oxoisovalerate dehydrogenase E1 component subunit beta: bkdA2; 2-oxoisovalerate dehydrogenase E1 component: C427_1074.
* (S)-2-Methylbutanoyl-CoA <=> [Dihydrolipoyllysine-residue (2-methylpropanoyl)transferase] S-(2-methylbutanoyl)dihydrolipoyllysine. (S)-2-Methylbutanoyl-CoA + Enzyme N6-(dihydrolipoyl)lysine <=> CoA + [Dihydrolipoyllysine-residue (2-methylpropanoyl)transferase] S-(2-methylbutanoyl)dihydrolipoyllysine (R03174, EC 2.3.1.168). Catalysed by 2-oxoisovalerate dehydrogenase E2 component (dihydrolipoyl transacylase): C427_2945.
* alpha-D-Glucose <=> D-Fructose (R00878, EC 5.3.1.5). Catalysed by xylose isomerase: C427_2368, C427_4907.
* D-Fructose 1-phosphate <=> Glycerone phosphate. D-Fructose 1-phosphate <=> Glycerone phosphate + D-Glyceraldehyde (R02568, EC 4.1.2.13). Catalysed by fructose-bisphosphate aldolase, class I: C427_1514.
* alpha-D-Glucose <=> beta-D-Glucose (R01602, EC 5.1.3.3). Catalysed by aldose 1-epimerase: C427_0905.
* beta-D-Glucose <=> beta-D-Glucose 6-phosphate. ATP + beta-D-Glucose <=> ADP + beta-D-Glucose 6-phosphate (R01600, EC 2.7.1.2). Catalysed by glucokinase: C427_4551.
* alpha-D-Glucose 6-phosphate <=> alpha-D-Glucose. Protein N(pi)-phospho-L-histidine + D-Glucose <=> Protein histidine + alpha-D-Glucose 6-phosphate (R02738, EC 2.7.1.199). Catalysed by sugar PTS system EIIA component: C427_3197.
* CTP <=> CMP. CTP + H2O <=> CMP + Diphosphate (R00515, EC 3.6.1.9, 3.6.1.-). Catalysed by nucleoside triphosphate diphosphatase: C427_0863; nucleoside triphosphate pyrophosphatase: C427_5326.
* CMP <=> Cytosine. CMP + H2O <=> Cytosine + D-Ribose 5-phosphate (R00510, EC 3.2.2.10). Catalysed by pyrimidine/purine-5'-nucleotide nucleosidase: C427_1661.
* Cytidine <=> Uridine. Cytidine + H2O <=> Uridine + Ammonia (R01878, EC 3.5.4.5). Catalysed by cytidine deaminase: C427_4789.
* Uracil <=> Cytosine. Cytosine + H2O <=> Uracil + Ammonia (R00974, EC 3.5.4.1). Catalysed by cytosine/creatinine deaminase: C427_0594.
* Cytidine <=> Cytosine. Cytidine + Orthophosphate <=> Cytosine + alpha-D-Ribose 1-phosphate (R02296, EC 2.4.2.2). Catalysed by purine/pyrimidine-nucleoside phosphorylase: C427_3528.
* CMP <=> Cytidine. ATP + Cytidine <=> ADP + CMP (R00513, EC 2.7.1.48). Catalysed by uridine kinase: C427_5108.
* CMP <=> Cytidine. UTP + Cytidine <=> UDP + CMP (R00516). Catalysed by uridine kinase: C427_5108.
* CMP <=> Cytidine. GTP + Cytidine <=> GDP + CMP (R00517, EC 2.7.1.48). Catalysed by uridine kinase: C427_5108.
* CMP <=> Cytidine. dATP + Cytidine <=> dADP + CMP (R01548). Catalysed by uridine kinase: C427_5108.
* CMP <=> Cytidine. dGTP + Cytidine <=> dGDP + CMP (R02091). Catalysed by uridine kinase: C427_5108.
* CMP <=> Cytidine. dCTP + Cytidine <=> dCDP + CMP (R02371). Catalysed by uridine kinase: C427_5108.
* CMP <=> Cytidine. dUTP + Cytidine <=> dUDP + CMP (R02372). Catalysed by uridine kinase: C427_5108.
* CDP <=> CMP. ATP + CMP <=> ADP + CDP (R00512, EC 2.7.4.25). Catalysed by CMP/dCMP kinase: C427_2532.
* dCTP <=> dUTP. dCTP + H2O <=> dUTP + Ammonia (R02325, EC 3.5.4.13). Catalysed by dCTP deaminase: C427_2066.
* dUDP <=> dUMP. ATP + dUMP <=> ADP + dUDP (R02098, EC 2.7.4.9). Catalysed by dTMP kinase: C427_2811.
* Glutaconyl-1-CoA <=> Crotonoyl-CoA. Glutaconyl-1-CoA <=> Crotonoyl-CoA + CO2 (R03028, EC 1.3.8.6, 7.2.4.5). Catalysed by carboxybiotin decarboxylase: C427_3629.
* D-Lysine <=> 6-Amino-2-oxohexanoate. D-Lysine + 2-Oxo acid <=> 6-Amino-2-oxohexanoate + D-Amino acid (R02851, EC 2.6.1.21). Catalysed by D-alanine transaminase: C427_2460.
* L-Serine <=> D-Serine (R00589, EC 5.1.1.10). Catalysed by amino-acid racemase: C427_2502.
* L-Serine <=> Dehydroalanine. L-Serine <=> Dehydroalanine + H2O (R00590, EC 4.3.1.17). Catalysed by L-serine dehydratase: sdaA, C427_3281.
* L-Serine <=> 5,10-Methylenetetrahydromethanopterin. L-Serine + 5,6,7,8-Tetrahydromethanopterin <=> 5,10-Methylenetetrahydromethanopterin + Glycine + H2O (R09099, EC 2.1.2.1). Catalysed by glycine hydroxymethyltransferase: C427_3883.
* N-Acetyl-D-glucosamine <=> N-Acetyl-alpha-D-glucosamine 1-phosphate. N-Acetyl-D-glucosamine + ATP <=> N-Acetyl-alpha-D-glucosamine 1-phosphate + ADP (R08968, EC 2.7.1.162, 2.7.1.-). Catalysed by N-acetylmuramate 1-kinase: C427_0985.
* Chitobiose <=> N-Acetyl-D-glucosamine. Chitobiose + H2O <=> 2 N-Acetyl-D-glucosamine (R00022, EC 3.2.1.52). Catalysed by beta-N-acetylhexosaminidase: C427_3121, C427_4300, C427_4326.

The pathway described above: Metabolic pathways - Paraglaciecola psychrophila
KEGG pathway gps01100
